A KEGG organism pathway
Organism: Cupriavidus sp. KK10 (Prokaryotes > Bacteria > Betaproteobacteria > Cupriavidus)
The steps and any description are KEGG's general ones. This genome's genes are matched to them by orthology.

Reaction sequence 1:
(1) ADP => dADP. dADP + Thioredoxin disulfide + H2O <=> Thioredoxin + ADP (R02017, EC 1.17.4.1). Catalysed by ribonucleoside-diphosphate reductase alpha chain: KB879_23860, KB879_28460; ribonucleoside-diphosphate reductase beta chain: KB879_28455.
(2) dADP <=> dATP. ATP + dADP <=> ADP + dATP (R01137, EC 2.7.4.6). Catalysed by nucleoside-diphosphate kinase: ndk (KB879_23745).
(3) New starting compound: GDP => dGDP. dGDP + Thioredoxin disulfide + H2O <=> GDP + Thioredoxin (R02019, EC 1.17.4.1). Catalysed by ribonucleoside-diphosphate reductase alpha chain: KB879_23860, KB879_28460; ribonucleoside-diphosphate reductase beta chain: KB879_28455.
(4) dGDP <=> dGTP. ATP + dGDP <=> ADP + dGTP (R01857, EC 2.7.4.6). Catalysed by nucleoside-diphosphate kinase: ndk.
(5) New starting compound: CDP => dCDP. dCDP + Thioredoxin disulfide + H2O <=> Thioredoxin + CDP (R02024, EC 1.17.4.1). Catalysed by ribonucleoside-diphosphate reductase alpha chain: KB879_23860, KB879_28460; ribonucleoside-diphosphate reductase beta chain: KB879_28455.
(6) dCDP <=> dCTP. ATP + dCDP <=> ADP + dCTP (R02326, EC 2.7.4.6). Catalysed by nucleoside-diphosphate kinase: ndk.
(7) New starting compound: UDP <=> dUDP. dUDP + Thioredoxin disulfide + H2O <=> Thioredoxin + UDP (R02018, EC 1.17.4.1). Catalysed by ribonucleoside-diphosphate reductase alpha chain: KB879_23860, KB879_28460; ribonucleoside-diphosphate reductase beta chain: KB879_28455.
(8) dUDP <=> dUTP. ATP + dUDP <=> ADP + dUTP (R02331, EC 2.7.4.6). Catalysed by nucleoside-diphosphate kinase: ndk.

Reaction sequence 2:
(1) UDP <=> dUDP. Reaction R02018 (KB879_23860, KB879_28460, KB879_28455), as in step 7 of reaction sequence 1.
(2) dUDP <=> dUTP. Reaction R02331 (ndk), as in step 8 of reaction sequence 1.
(3) dUTP => dUMP. dUTP + H2O <=> dUMP + Diphosphate (R02100, EC 3.6.1.23). Catalysed by dUTP diphosphatase: dut (KB879_27660).
(4) dUMP => dTMP. dUMP + 5,10-Methylenetetrahydrofolate <=> Dihydrofolate + dTMP (R02101, EC 2.1.1.45). Catalysed by thymidylate synthase: KB879_25435.
(5) dTMP => dTDP. ATP + dTMP <=> ADP + dTDP (R02094, EC 2.7.4.9). Catalysed by dTMP kinase: KB879_08035.
(6) dTDP <=> dTTP. ATP + dTDP <=> ADP + dTTP (R02093, EC 2.7.4.6). Catalysed by nucleoside-diphosphate kinase: ndk.

Reaction sequence 3:
(1) IMP => Xanthosine 5'-phosphate. IMP + NAD+ + H2O <=> Xanthosine 5'-phosphate + NADH + H+ (R01130, EC 1.1.1.205). Catalysed by IMP dehydrogenase: guaB (KB879_22230).
(2) Xanthosine 5'-phosphate => GMP. ATP + Xanthosine 5'-phosphate + Ammonia <=> AMP + Diphosphate + GMP (R01230, EC 6.3.5.2). Catalysed by GMP synthase (glutamine-hydrolysing): KB879_21875, guaA (KB879_22220). Alternatively: ATP + Xanthosine 5'-phosphate + L-Glutamine + H2O <=> AMP + Diphosphate + GMP + L-Glutamate (R01231, EC 6.3.5.2). Catalysed by GMP synthase (glutamine-hydrolysing): KB879_21875, guaA.
(3) GMP <=> GDP. ATP + GMP <=> ADP + GDP (R00332, EC 2.7.4.8). Catalysed by guanylate kinase: gmk (KB879_04710).
(4) GDP <=> GTP. ATP + GDP <=> ADP + GTP (R00330, EC 2.7.4.6). Catalysed by nucleoside-diphosphate kinase: ndk.

Reaction sequence 4:
(1) UMP <=> UDP. ATP + UMP <=> ADP + UDP (R00158, EC 2.7.4.22). Catalysed by uridylate kinase: KB879_22345.
(2) UDP <=> UTP. ATP + UDP <=> ADP + UTP (R00156, EC 2.7.4.6). Catalysed by nucleoside-diphosphate kinase: ndk.
(3) UTP => CTP. ATP + UTP + Ammonia <=> ADP + Orthophosphate + CTP (R00571, EC 6.3.4.2). Catalysed by CTP synthase: KB879_05920. Alternatively: ATP + UTP + L-Glutamine + H2O <=> ADP + Orthophosphate + CTP + L-Glutamate (R00573, EC 6.3.4.2). Catalysed by CTP synthase: KB879_05920.
(4) CTP <=> CDP. ATP + CDP <=> ADP + CTP (R00570, EC 2.7.4.6). Catalysed by nucleoside-diphosphate kinase: ndk.

Reaction sequence 5 (genes listed for only part of it):
(1) AMP => IMP. Reaction R00181. No gene is listed for this step.
(2) IMP => Inosine. IMP + H2O <=> Inosine + Orthophosphate (R01126, EC 3.1.3.5). Catalysed by 5'/3'-nucleotidase: KB879_20410, surE (KB879_23785).
(3) From the substrate of step 1: AMP => Adenosine. AMP + H2O <=> Adenosine + Orthophosphate (R00183, EC 3.1.3.5). Catalysed by 5'/3'-nucleotidase: KB879_20410, surE.
(4) Adenosine => Inosine. Adenosine + H2O <=> Inosine + Ammonia (R01560, EC 3.5.4.4). Catalysed by purine-nucleoside/S-methyl-5'-thioadenosine phosphorylase / adenosine deaminase: pgeF (KB879_07395).
(5) Inosine <=> Hypoxanthine. Inosine + Orthophosphate <=> Hypoxanthine + alpha-D-Ribose 1-phosphate (R01863, EC 2.4.2.1). Catalysed by purine-nucleoside/S-methyl-5'-thioadenosine phosphorylase / adenosine deaminase: pgeF; purine/pyrimidine-nucleoside phosphorylase: KB879_27725.
(6) Hypoxanthine => Xanthine. Hypoxanthine + NAD+ + H2O <=> Xanthine + NADH + H+ (R01768, EC 1.17.1.4). Catalysed by xanthine dehydrogenase molybdenum-binding subunit: KB879_29170; xanthine dehydrogenase YagR molybdenum-binding subunit: KB879_10165; xanthine dehydrogenase YagS FAD-binding subunit: KB879_10170; xanthine dehydrogenase small subunit: xdhA (KB879_05050); xanthine dehydrogenase large subunit: xdhB (KB879_05045); xanthine dehydrogenase YagT iron-sulfur-binding subunit: KB879_10175.
(7) Xanthine => Urate. Xanthine + NAD+ + H2O <=> Urate + NADH + H+ (R02103, EC 1.17.1.4). Catalysed by xanthine dehydrogenase molybdenum-binding subunit: KB879_29170; xanthine dehydrogenase YagR molybdenum-binding subunit: KB879_10165; xanthine dehydrogenase YagS FAD-binding subunit: KB879_10170; xanthine dehydrogenase small subunit: xdhA; xanthine dehydrogenase large subunit: xdhB; xanthine dehydrogenase YagT iron-sulfur-binding subunit: KB879_10175.

Reaction sequence 6:
(1) IMP => N6-(1,2-Dicarboxyethyl)-AMP. GTP + IMP + L-Aspartate <=> GDP + Orthophosphate + N6-(1,2-Dicarboxyethyl)-AMP (R01135, EC 6.3.4.4). Catalysed by adenylosuccinate synthase: KB879_23675.
(2) N6-(1,2-Dicarboxyethyl)-AMP => AMP. N6-(1,2-Dicarboxyethyl)-AMP <=> Fumarate + AMP (R01083, EC 4.3.2.2). Catalysed by adenylosuccinate lyase: purB (KB879_28040).
(3) AMP <=> ADP. ATP + AMP <=> 2 ADP (R00127, EC 2.7.4.3). Catalysed by adenylate kinase: adk (KB879_03420).
(4) ADP <=> ATP. ATP + NDP <=> ADP + Nucleoside triphosphate (R00331, EC 2.7.4.6). Catalysed by nucleoside-diphosphate kinase: ndk.

Reaction sequence 7:
(1) GMP => Guanosine. GMP + H2O <=> Guanosine + Orthophosphate (R01227, EC 3.1.3.5). Catalysed by 5'/3'-nucleotidase: KB879_20410, surE.
(2) Guanosine <=> Guanine. Guanosine + Orthophosphate <=> Guanine + alpha-D-Ribose 1-phosphate (R02147, EC 2.4.2.1). Catalysed by purine-nucleoside/S-methyl-5'-thioadenosine phosphorylase / adenosine deaminase: pgeF; purine/pyrimidine-nucleoside phosphorylase: KB879_27725.
(3) Guanine => Xanthine. Guanine + H2O <=> Xanthine + Ammonia (R01676, EC 3.5.4.3). Catalysed by guanine deaminase: guaD (KB879_05030).
(4) Xanthine => Urate. Reaction R02103 (KB879_29170, KB879_10165, KB879_10170, xdhA, xdhB, KB879_10175), as in step 7 of reaction sequence 5.

Further reactions:
- AMP => Adenine. AMP + H2O <=> Adenine + D-Ribose 5-phosphate (R00182, EC 3.2.2.4). Catalysed by AMP nucleosidase: KB879_18100.
- Adenine <=> AMP. AMP + Diphosphate <=> Adenine + 5-Phospho-alpha-D-ribose 1-diphosphate (R00190, EC 2.4.2.7). Catalysed by adenine phosphoribosyltransferase: KB879_02345.
- Adenine => Hypoxanthine. Adenine + H2O <=> Hypoxanthine + Ammonia (R01244, EC 3.5.4.2). Catalysed by adenine deaminase: KB879_05035.
- Hypoxanthine => IMP. IMP + Diphosphate <=> Hypoxanthine + 5-Phospho-alpha-D-ribose 1-diphosphate (R01132, EC 2.4.2.8). Catalysed by hypoxanthine phosphoribosyltransferase: KB879_28495.
- dGTP => Deoxyguanosine. dGTP + H2O <=> Deoxyguanosine + Triphosphate (R01856, EC 3.1.5.1). Catalysed by dGTPase: KB879_29480.
- dGMP => Deoxyguanosine. dGMP + H2O <=> Deoxyguanosine + Orthophosphate (R01968, EC 3.1.3.5). Catalysed by 5'/3'-nucleotidase: KB879_20410, surE.
- Guanine => GMP. GMP + Diphosphate <=> Guanine + 5-Phospho-alpha-D-ribose 1-diphosphate (R01229, EC 2.4.2.8). Catalysed by hypoxanthine phosphoribosyltransferase: KB879_28495.
- dGMP <=> dGDP. ATP + dGMP <=> ADP + dGDP (R02090, EC 2.7.4.8). Catalysed by guanylate kinase: gmk.
- Cytosine => Uracil. Cytosine + H2O <=> Uracil + Ammonia (R00974, EC 3.5.4.1). Catalysed by cytosine/creatinine deaminase: KB879_04190, KB879_13145.
- Uracil => UMP. UMP + Diphosphate <=> Uracil + 5-Phospho-alpha-D-ribose 1-diphosphate (R00966, EC 2.4.2.9). Catalysed by uracil phosphoribosyltransferase: upp (KB879_04535), upp (KB879_13155); pyrimidine operon attenuation protein / uracil phosphoribosyltransferase: pyrR (KB879_26775).
- UMP => Uridine. UMP + H2O <=> Uridine + Orthophosphate (R00963, EC 3.1.3.5). Catalysed by 5'/3'-nucleotidase: KB879_20410, surE.
- Uridine <=> Uracil. Uridine + Orthophosphate <=> Uracil + alpha-D-Ribose 1-phosphate (R01876, EC 2.4.2.2). Catalysed by purine/pyrimidine-nucleoside phosphorylase: KB879_27725.
- CMP => Cytidine. CMP + H2O <=> Cytidine + Orthophosphate (R00511, EC 3.1.3.5). Catalysed by 5'/3'-nucleotidase: KB879_20410, surE.
- CMP <=> CDP. ATP + CMP <=> ADP + CDP (R00512, EC 2.7.4.25). Catalysed by CMP/dCMP kinase: KB879_04270.
- Cytidine <=> Cytosine. Cytidine + Orthophosphate <=> Cytosine + alpha-D-Ribose 1-phosphate (R02296, EC 2.4.2.2). Catalysed by purine/pyrimidine-nucleoside phosphorylase: KB879_27725.
- dUMP => dUDP. ATP + dUMP <=> ADP + dUDP (R02098, EC 2.7.4.9). Catalysed by dTMP kinase: KB879_08035.
- dUMP => Deoxyuridine. dUMP + H2O <=> Deoxyuridine + Orthophosphate (R02102, EC 3.1.3.5). Catalysed by 5'/3'-nucleotidase: KB879_20410, surE.
- dCMP => Deoxycytidine. dCMP + H2O <=> Deoxycytidine + Orthophosphate (R01664, EC 3.1.3.5). Catalysed by 5'/3'-nucleotidase: KB879_20410, surE.
- dCMP <=> dCDP. ATP + dCMP <=> ADP + dCDP (R01665, EC 2.7.4.25). Catalysed by CMP/dCMP kinase: KB879_04270.
- dCTP => dUTP. dCTP + H2O <=> dUTP + Ammonia (R02325, EC 3.5.4.13). Catalysed by dCTP deaminase: KB879_26855.
- dTMP => Thymidine. dTMP + H2O <=> Thymidine + Orthophosphate (R01569, EC 3.1.3.5). Catalysed by 5'/3'-nucleotidase: KB879_20410, surE.
- Thymidine <=> Thymine. Thymidine + Orthophosphate <=> Thymine + 2-Deoxy-D-ribose 1-phosphate (R01570, EC 2.4.2.2, 2.4.2.4). Catalysed by thymidine phosphorylase: phnN (KB879_20245), KB879_37755; purine/pyrimidine-nucleoside phosphorylase: KB879_27725.
- dTTP => dTMP. dTTP + H2O <=> dTMP + Diphosphate (R11323, EC 3.6.1.-). Catalysed by nucleoside triphosphate pyrophosphatase: maf (KB879_04490).
- Adenosine <=> AMP. ATP + Adenosine <=> ADP + AMP (R00185, EC 2.7.1.20). Catalysed by adenosine kinase: KB879_28295.
- Adenosine <=> Adenine. Adenosine + Orthophosphate <=> Adenine + alpha-D-Ribose 1-phosphate (R01561, EC 2.4.2.1). Catalysed by purine-nucleoside/S-methyl-5'-thioadenosine phosphorylase / adenosine deaminase: pgeF; purine/pyrimidine-nucleoside phosphorylase: KB879_27725.
- Xanthine => Xanthosine 5'-phosphate. Xanthosine 5'-phosphate + Diphosphate <=> Xanthine + 5-Phospho-alpha-D-ribose 1-diphosphate (R02142, EC 2.4.2.8). Catalysed by hypoxanthine phosphoribosyltransferase: KB879_28495.
- Xanthosine 5'-phosphate => Xanthosine. Xanthosine 5'-phosphate + H2O <=> Xanthosine + Orthophosphate (R02719, EC 3.1.3.5). Catalysed by 5'/3'-nucleotidase: KB879_20410, surE.
- Xanthosine <=> Xanthine. Xanthosine + Orthophosphate <=> Xanthine + alpha-D-Ribose 1-phosphate (R02297, EC 2.4.2.1). Catalysed by purine/pyrimidine-nucleoside phosphorylase: KB879_27725.
- UTP => UMP. UTP + H2O <=> UMP + Diphosphate (R00662, EC 3.6.1.-). Catalysed by nucleoside triphosphate pyrophosphatase: maf; UTP pyrophosphatase: KB879_29125.
- CTP => CMP. CTP + H2O <=> CMP + Diphosphate (R00515, EC 3.6.1.-). Catalysed by nucleoside triphosphate pyrophosphatase: maf.
- XTP => Xanthosine 5'-phosphate. XTP + H2O <=> Xanthosine 5'-phosphate + Diphosphate (R02720, EC 3.6.1.66). Catalysed by XTP/dITP diphosphohydrolase: rdgB (KB879_04685).
- dIDP <=> dITP. ATP + dIDP <=> ADP + dITP (R03530, EC 2.7.4.6). Catalysed by nucleoside-diphosphate kinase: ndk.
- dITP => 2'-Deoxyinosine 5'-phosphate. dITP + H2O <=> 2'-Deoxyinosine 5'-phosphate + Diphosphate (R03531, EC 3.6.1.66). Catalysed by XTP/dITP diphosphohydrolase: rdgB.
- 2'-Deoxyinosine 5'-phosphate => Deoxyinosine. 2'-Deoxyinosine 5'-phosphate + H2O <=> Deoxyinosine + Orthophosphate (R12958, EC 3.1.3.5). Catalysed by 5'/3'-nucleotidase: KB879_20410, surE.
- IDP <=> ITP. ATP + IDP <=> ADP + ITP (R00722, EC 2.7.4.6). Catalysed by nucleoside-diphosphate kinase: ndk.
- dAMP <=> dADP. ATP + dAMP <=> ADP + dADP (R01547, EC 2.7.4.3). Catalysed by adenylate kinase: adk.
- dAMP => Deoxyadenosine. dAMP + H2O <=> Deoxyadenosine + Orthophosphate (R02088, EC 3.1.3.5). Catalysed by 5'/3'-nucleotidase: KB879_20410, surE.

This pathway is Nucleotide metabolism - Cupriavidus sp. KK10.
KEGG pathway cuk01232
Class: Pathway map

Modules complete in this genome:
- Adenine ribonucleotide biosynthesis, IMP => ADP,ATP (M00049)
- Guanine ribonucleotide biosynthesis, IMP => GDP,GTP (M00050)
- Pyrimidine ribonucleotide biosynthesis, UMP => UDP/UTP,CDP/CTP (M00052)
- Deoxyribonucleotide biosynthesis, ADP/GDP/CDP/UDP => dATP/dGTP/dCTP/dUTP (M00053)
- Pyrimidine deoxyribonucleotide biosynthesis, UDP => dTTP (M00938)
- Guanine ribonucleotide degradation, GMP => Urate (M00959)
- Adenine ribonucleotide degradation, AMP => Urate (M00958)
